AGORA2 Salmonella enterica subsp enterica serovar Paratyphi B str SPB7: Vitamin B2 metabolism
Organism: Salmonella enterica subsp enterica serovar Paratyphi B str SPB7
15 reactions and 16 genes.

reaction | equation | compartment | EC | gene rule | PMID
DB4PS: 3,4-Dihydroxy-2-butanone-4-phosphate synthase | D-ribulose 5-phosphate(2-) => 3,4-dihydroxy-2-butanone 4-phosphate + Formate + proton | cytosol | 4.1.99.12 | 272994.6.3219_6.peg | -
RBFSa: riboflavin synthase | 4-(1-D-Ribitylamino)-5-aminouracil + 3,4-dihydroxy-2-butanone 4-phosphate => 6,7-Dimethyl-8-(1-D-ribityl)lumazine + 2 Water + hydrogenphosphate | cytosol | 2.5.1.9 | 272994.6.2570_8.peg | -
RBFSb: riboflavin synthase | 2 6,7-Dimethyl-8-(1-D-ribityl)lumazine => 4-(1-D-Ribitylamino)-5-aminouracil + Riboflavin | cytosol | 2.5.1.9 | 272994.6.1554_10.peg | -
RBF5PT: CTP:riboflavin 5-phosphotransferase | CTP + Riboflavin <=> CDP + FMN + proton | cytosol | - | WP_000706458.1 | -
ACP1_FMN_: Acid Phosphatase (FMN) | FMN + Water => hydrogenphosphate + Riboflavin | cytosol | 3.1.3.2 | WP_000985570.1 or WP_000217910.1 | -
RBFK: Riboflavin Kinase | ATP + Riboflavin => ADP + FMN + proton | cytosol | 2.7.1.26 | 272994.6.49_19_17.peg | -
FMNAT: FMN Adenylyltransferase | ATP + FMN + proton => Flavin adenine dinucleotide oxidized + Diphosphate | cytosol | 2.7.7.2 | 272994.6.49_19_17.peg | -
DHPPDA2: diaminohydroxyphosphoribosylaminopryrimidine deaminase (25drapp) | 2,5-Diamino-6-(ribosylamino)-4-(3H)-pyrimidinone 5-phosphate + Water + proton => 5-Amino-6-(5-phosphoribosylamino)uracil + Ammonium | cytosol | 3.5.4.26 | 272994.6.2571_2_5.peg | -
APRAUR: 5-amino-6-(5-phosphoribosylamino)uracil reductase | 5-Amino-6-(5-phosphoribosylamino)uracil + proton + Nicotinamide adenine dinucleotide phosphate - reduced => 5-Amino-6-(5-phosphoribitylamino)uracil + Nicotinamide adenine dinucleotide phosphate | cytosol | 1.1.1.193 | 272994.6.2571_2_5.peg | -
PMDPHT: pyrimidine phosphatase | 5-Amino-6-(5-phosphoribitylamino)uracil + Water => 4-(1-D-Ribitylamino)-5-aminouracil + hydrogenphosphate | cytosol | 3.1.3.- | - | -
FERO: Ferroxidase | 4 Fe2+ + 4 proton + O2 => 4 Fe3+ + 2 Water | cytosol | 1.16.3.1 | SPAB_RS10855 | -
GTPCII: GTP cyclohydrolase II | GTP + 3 Water => 2,5-Diamino-6-hydroxy-4-(5-phosphoribosylamino)-pyrimidine + Formate + 2 proton + Diphosphate | cytosol | 3.5.4.25 | 272994.6.1259.peg | -
DHPPDA: diaminohydroxyphosphoribosylaminopyrimidine deaminase | 2,5-Diamino-6-hydroxy-4-(5-phosphoribosylamino)-pyrimidine + Water + proton => 5-Amino-6-(5-phosphoribosylamino)uracil + Ammonium | cytosol | 3.5.4.26 | SPAB_RS12940 and SPAB_RS12940 | -
GTPDPK: GTP diphosphokinase | ATP + GTP => AMP + Guanosine 3-diphosphate 5-triphosphate + proton | cytosol | 2.7.6.5 | SPAB_RS14975 or SPAB_RS18905 | -
NTD5_a: 5-Nucleotidase (dTMP) | Water + NMN => hydrogenphosphate + N-Ribosylnicotinamide | cytosol | 3.1.3.35, 3.1.3.5, 3.1.3.89 | (SPAB_RS12550 or SPAB_RS20695) or SPAB_RS21320 | -

Genes: WP_000985570.1, WP_000217910.1, 272994.6.2571_2_5.peg, 272994.6.3219_6.peg, SPAB_RS12940, SPAB_RS10855, 272994.6.49_19_17.peg, 272994.6.1259.peg, SPAB_RS14975, SPAB_RS18905, SPAB_RS12550, SPAB_RS20695, SPAB_RS21320, WP_000706458.1, 272994.6.2570_8.peg, 272994.6.1554_10.peg